One subsystem of iCN718 strain model 470.2931, a genome-scale metabolic model of Acinetobacter baumannii strain 470.2931: 13 reactions and 15 genes.

1. HCO3 equilibration reaction, EC 4.2.1.1
   CO2 + H2O => H+ + Bicarbonate  (cytosol)
   Genes: ABAYE0262 or ABAYE2809

2. Nitrate reductase (Menaquinol-8)
   2 H+ [cytosol] + Menaquinol 8 [cytosol] + Nitrate [cytosol] => H2O [cytosol] + 2 H+ [extracellular space] + Menaquinone 8 [cytosol] + Nitrite [cytosol]
   Genes: ABAYE1546

3. Nitrite Reductase (NADH), EC 1.7.1.15, 1.7.1.4
   5 H+ + 3 NADH + Nitrite => 2 H2O + 3 NAD+ + Ammonium  (cytosol)
   Genes: ABAYE1544

4. Nitrite Reductase (NADPH), EC 1.7.1.4
   5 H+ + 3 NADPH + Nitrite => 2 H2O + 3 NADP+ + Ammonium  (cytosol)
   Genes: ABAYE1544

5. 2-nitropropane dioxygenase, EC 1.13.11.32, 1.13.12.16
   2 2-Nitropropane + O2 <=> 2 Acetone + 2 H+ + 2 Nitrite  (cytosol)
   Genes: ABAYE0966 or ABAYE2310

6. L-aspartase, EC 4.3.1.1
   L-Aspartate <=> Fumarate + Ammonium  (cytosol)
   Genes: aspA

7. D-Amino acid dehydrogenase, EC 1.4.99.1
   D-Alanine + FAD + H2O <=> FADH2 + Ammonium + Pyruvate  (cytosol)
   Genes: ABAYE1567 or ABAYE3774

8. ANDO1
   Anthranilate + NADH + O2 => Catechol + CO2 + NAD+ + Ammonia  (cytosol)
   Genes: ABAYE1896 and ABAYE1897

9. ANDO2
   Anthranilate + NADPH + O2 => Catechol + CO2 + NADP+ + Ammonia  (cytosol)
   Genes: ABAYE1896 and ABAYE1897

10. Glutamate synthase (NADPH), EC 1.4.1.13
   2-Oxoglutarate + L-Glutamine + H+ + NADPH <=> 2 L-Glutamate + NADP+  (cytosol)
   Genes: ABAYE0298 and ABAYE0299

11. Glutamate synthase  NADH2, EC 1.4.1.14
   2-Oxoglutarate + L-Glutamine + H+ + NADH <=> 2 L-Glutamate + NAD+  (cytosol)
   Genes: ABAYE0298 and ABAYE0299

12. Glutamate dehydrogenase (NAD), EC 1.4.1.2, 1.4.1.3, 1.4.1.4
   L-Glutamate + H2O + NAD+ <=> 2-Oxoglutarate + 2 H+ + NADH + Ammonia  (cytosol)
   Genes: ABAYE0351 or ABAYE2764

13. Glutamate dehydrogenase (NADP), EC 1.4.1.13, 1.4.1.3, 1.4.1.4
   L-Glutamate + H2O + NADP+ <=> 2-Oxoglutarate + H+ + NADPH + Ammonium  (cytosol)
   Genes: ABAYE0351 or ABAYE2764

Subsystem: Nitrogen metabolism